One subsystem of MEint4252_SEED_model (celawson87/reverseEcology), a genome-scale metabolic model of an organism or community that the file does not name: 36 reactions and 66 genes.
The model file names no subsystems; reactions are grouped by the subsystem or pathway that their identifiers have in BiGG, VMH, KEGG or MetaCyc, so a group may be only a fragment of its pathway.

- ATP [cytosol_0] + H2O [cytosol_0] + L-Valine [extracellular_0] => H+ [cytosol_0] + Phosphate [cytosol_0] + ADP [cytosol_0] + L-Valine [cytosol_0]. L-Valine-ABC transport (EC 3.6.3.22), encoded by kb|g.261699.CDS.179 or (kb|g.261699.CDS.937 or kb|g.261699.CDS.231 or kb|g.261699.CDS.1054 or kb|g.261699.CDS.176) or (kb|g.261699.CDS.1056 or kb|g.261699.CDS.495 or kb|g.261699.CDS.233 or kb|g.261699.CDS.178) or (kb|g.261699.CDS.494 or kb|g.261699.CDS.175 or kb|g.261699.CDS.1055 or kb|g.261699.CDS.230) or (kb|g.261699.CDS.496 or kb|g.261699.CDS.177 or kb|g.261699.CDS.115 or kb|g.261699.CDS.232).
- ATP [cytosol_0] + H2O [cytosol_0] + Thyminose [extracellular_0] => H+ [cytosol_0] + Phosphate [cytosol_0] + Thyminose [cytosol_0] + ADP [cytosol_0]. Deoxyribose transport via ABC system (EC 3.6.3.17), encoded by unknown gene and (kb|g.261699.CDS.841 or kb|g.261699.CDS.227 or kb|g.261699.CDS.690) and kb|g.261699.CDS.691 and unknown gene.
- 2 H+ [extracellular_0] + NADP [cytosol_0] + NADH [cytosol_0] <=> 2 H+ [cytosol_0] + NAD [cytosol_0] + NADPH [cytosol_0]. NAD(P) transhydrogenase (EC 1.6.1.1), encoded by unknown gene and (kb|g.261699.CDS.201 or kb|g.261699.CDS.202).
- ATP [cytosol_0] + H2O [cytosol_0] + Vitamin B12 [extracellular_0] => H+ [cytosol_0] + Phosphate [cytosol_0] + Vitamin B12 [cytosol_0] + ADP [cytosol_0]. Vitamin ABC transport, encoded by unknown gene and kb|g.261699.CDS.763 and unknown gene.
- ATP [cytosol_0] + H2O [cytosol_0] + Phosphate [extracellular_0] <=> H+ [cytosol_0] + 2 Phosphate [cytosol_0] + ADP [cytosol_0]. Orthophosphate-ABC transport (EC 3.6.3.27, 3.A.1.7.-, 7.3.2.1), encoded by kb|g.261699.CDS.542 and kb|g.261699.CDS.544 and kb|g.261699.CDS.543 and kb|g.261699.CDS.541.
- 2 H+ [cytosol_0] + 0.5 O2 [cytosol_0] + Menaquinol 8 [cytosol_0] => 2 H+ [extracellular_0] + H2O [cytosol_0] + Menaquinone 8 [cytosol_0]. cytochrome oxidase bd (menaquinol-8: 2 protons), encoded by kb|g.261699.CDS.775 or kb|g.261699.CDS.776.
- ATP [cytosol_0] + Sulfate [extracellular_0] + H2O [cytosol_0] => H+ [cytosol_0] + Sulfate [cytosol_0] + Phosphate [cytosol_0] + ADP [cytosol_0]. Sulfate-ABC transport (EC 3.6.3.25), encoded by kb|g.261699.CDS.602.
- H+ [extracellular_0] + Sulfate [extracellular_0] <=> H+ [cytosol_0] + Sulfate [cytosol_0]. sulfate transport in via proton symport (EC 2.A.53.-.-), encoded by unknown gene.
- 4.5 H+ [cytosol_0] + Ubiquinone-8 [cytosol_0] + NADH [cytosol_0] <=> 3.5 H+ [extracellular_0] + Ubiquinol-8 [cytosol_0] + NAD [cytosol_0]. NADH dehydrogenase (ubiquinone-8 & 3.5 protons) (EC 1.6.5.3), encoded by kb|g.261699.CDS.1096 and kb|g.261699.CDS.1097 and kb|g.261699.CDS.1095 and (kb|g.261699.CDS.655 or kb|g.261699.CDS.1099) and (kb|g.261699.CDS.1090 or kb|g.261699.CDS.281) and kb|g.261699.CDS.1093 and (kb|g.261699.CDS.1087 or kb|g.261699.CDS.284) and kb|g.261699.CDS.1094 and kb|g.261699.CDS.1098 and (kb|g.261699.CDS.280 or kb|g.261699.CDS.1091) and kb|g.261699.CDS.1092 and (kb|g.261699.CDS.1088 or kb|g.261699.CDS.283) and (kb|g.261699.CDS.1086 or kb|g.261699.CDS.285) and (kb|g.261699.CDS.282 or kb|g.261699.CDS.1089).
- ATP [cytosol_0] + Glycerol-3-phosphate [extracellular_0] + H2O [cytosol_0] => H+ [cytosol_0] + Glycerol-3-phosphate [cytosol_0] + Phosphate [cytosol_0] + ADP [cytosol_0]. sn-Glycerol ABC transport (EC 3.6.3.20, 7.6.2.j), encoded by kb|g.261699.CDS.274.
- H+ [extracellular_0] + K+ [cytosol_0] <=> H+ [cytosol_0] + K+ [extracellular_0]. potassium transport out via proton antiport (EC 2.A.37.-.-), encoded by kb|g.261699.CDS.428 or kb|g.261699.CDS.427.
- 2.5 H+ [cytosol_0] + Ubiquinol-8 [cytosol_0] + 0.5 O2 [cytosol_0] => 2.5 H+ [extracellular_0] + H2O [cytosol_0] + Ubiquinone-8 [cytosol_0]. cytochrome oxidase bo3 (ubiquinol-8: 2.5 protons), encoded by unknown genes and kb|g.261699.CDS.776 and kb|g.261699.CDS.775 and unknown gene.
- 6 H+ [cytosol_0] + 2 Cytochrome c2+ [cytosol_0] + 0.5 O2 [cytosol_0] <=> 4 H+ [extracellular_0] + H2O [cytosol_0] + 2 Cytochrome c3+ [cytosol_0]. cytochrome-c oxidase (H+/e- = 2) (EC 1.9.3.1), encoded by unknown gene and kb|g.261699.CDS.778 and kb|g.261699.CDS.773 and kb|g.261699.CDS.772.
- ATP [cytosol_0] + H2O [cytosol_0] + L-Isoleucine [extracellular_0] => H+ [cytosol_0] + Phosphate [cytosol_0] + ADP [cytosol_0] + L-Isoleucine [cytosol_0]. L-Isoleucine-ABC transport (EC 3.6.3.22), encoded by kb|g.261699.CDS.179 or (kb|g.261699.CDS.937 or kb|g.261699.CDS.231 or kb|g.261699.CDS.1054 or kb|g.261699.CDS.176) or (kb|g.261699.CDS.1056 or kb|g.261699.CDS.495 or kb|g.261699.CDS.233 or kb|g.261699.CDS.178) or (kb|g.261699.CDS.496 or kb|g.261699.CDS.177 or kb|g.261699.CDS.115 or kb|g.261699.CDS.232) or (kb|g.261699.CDS.494 or kb|g.261699.CDS.175 or kb|g.261699.CDS.1055 or kb|g.261699.CDS.230).
- NH3 [extracellular_0] <=> NH3 [cytosol_0]. Ammonia transport via diffusion, encoded by kb|g.261699.CDS.445.
- ATP [cytosol_0] + H2O [cytosol_0] + L-Leucine [extracellular_0] => H+ [cytosol_0] + Phosphate [cytosol_0] + ADP [cytosol_0] + L-Leucine [cytosol_0]. L-Leucine-ABC transport (EC 3.6.3.22), encoded by kb|g.261699.CDS.179 or (kb|g.261699.CDS.937 or kb|g.261699.CDS.231 or kb|g.261699.CDS.1054 or kb|g.261699.CDS.176) or (kb|g.261699.CDS.1056 or kb|g.261699.CDS.495 or kb|g.261699.CDS.233 or kb|g.261699.CDS.178) or (kb|g.261699.CDS.496 or kb|g.261699.CDS.177 or kb|g.261699.CDS.115 or kb|g.261699.CDS.232) or (kb|g.261699.CDS.494 or kb|g.261699.CDS.175 or kb|g.261699.CDS.1055 or kb|g.261699.CDS.230).
- HYXN [extracellular_0] + H+ [extracellular_0] <=> HYXN [cytosol_0] + H+ [cytosol_0]. Hypoxanthine ion-coupled transport, encoded by kb|g.261699.CDS.572.
- ATP [cytosol_0] + H2O [cytosol_0] + Fe2+ [extracellular_0] => H+ [cytosol_0] + Phosphate [cytosol_0] + Fe2+ [cytosol_0] + ADP [cytosol_0]. iron (II) transport via ABC system, encoded by unknown gene.
- Cl- [extracellular_0] <=> Cl- [cytosol_0]. chlorideion transport out via diffusion, encoded by unknown gene.
- ATP [cytosol_0] + H2O [cytosol_0] + BIOT [extracellular_0] => H+ [cytosol_0] + Phosphate [cytosol_0] + BIOT [cytosol_0] + ADP [cytosol_0]. Biotin ABC transporter, encoded by kb|g.261699.CDS.1084 or kb|g.261699.CDS.287.
- H+ [extracellular_0] + Mn2+ [extracellular_0] => H+ [cytosol_0] + Mn2+ [cytosol_0]. manganese transport in via proton symport (EC 2.A.55.-.-), encoded by kb|g.261699.CDS.260.
- Cytosine [extracellular_0] + H+ [extracellular_0] <=> Cytosine [cytosol_0] + H+ [cytosol_0]. cytosine transport in via proton symport, encoded by kb|g.261699.CDS.950.
- ATP [cytosol_0] + H2O [cytosol_0] + Cbl [extracellular_0] => H+ [cytosol_0] + Phosphate [cytosol_0] + Cbl [cytosol_0] + ADP [cytosol_0]. Cob(1)alamin transport via ABC system (EC 3.6.3.33), encoded by unknown genes and kb|g.261699.CDS.763 and unknown gene.
- H+ [extracellular_0] + Thiamin [extracellular_0] <=> H+ [cytosol_0] + Thiamin [cytosol_0]. Thiamine transport in via proton symport, encoded by kb|g.261699.CDS.950.
- H+ [cytosol_0] + Na+ [extracellular_0] <=> H+ [extracellular_0] + Na+ [cytosol_0]. Proton sodium antiport, encoded by kb|g.261699.CDS.722.
- Uracil [extracellular_0] + H+ [extracellular_0] <=> Uracil [cytosol_0] + H+ [cytosol_0]. Uracil ion-coupled transport (EC 2.A.40.-.-), encoded by kb|g.261699.CDS.340 or kb|g.261699.CDS.950.
- Urea [extracellular_0] <=> Urea [cytosol_0]. Urea transport via facilitate diffusion, encoded by unknown gene.
- ATP [cytosol_0] + H2O [cytosol_0] + Vitamin B12r [extracellular_0] => H+ [cytosol_0] + Phosphate [cytosol_0] + Vitamin B12r [cytosol_0] + ADP [cytosol_0]. Cobalamin uptake in via ABC transport (EC 3.6.3.33), encoded by unknown gene and kb|g.261699.CDS.763 and unknown gene.
- Allantoin [extracellular_0] + H+ [extracellular_0] <=> Allantoin [cytosol_0] + H+ [cytosol_0]. allantoin transport in via proton symport, encoded by kb|g.261699.CDS.950.
- ATP [cytosol_0] + H2O [cytosol_0] + Mg [extracellular_0] => H+ [cytosol_0] + Phosphate [cytosol_0] + ADP [cytosol_0] + Mg [cytosol_0]. magnesium transport via ABC system (EC 3.6.3.2, 7.2.2.m), encoded by unknown gene.
- fe3 [extracellular_0] + ATP [cytosol_0] + H2O [cytosol_0] => fe3 [cytosol_0] + H+ [cytosol_0] + Phosphate [cytosol_0] + ADP [cytosol_0]. Fe3+-ABC transport (EC 3.6.3.30, 7.2.2.e), encoded by unknown gene.
- H2O [cytosol_0] => H2O [extracellular_0]. H2Ot5, encoded by unknown gene.
- CO2 [extracellular_0] <=> CO2 [cytosol_0]. CO2 transport via diffusion, encoded by unknown gene.
- O2 [extracellular_0] <=> O2 [cytosol_0]. O2 transport via diffusion, encoded by unknown gene.
- D-Ribose [extracellular_0] + ATP [cytosol_0] + H2O [cytosol_0] => H+ [cytosol_0] + D-Ribose [cytosol_0] + Phosphate [cytosol_0] + ADP [cytosol_0]. D-Ribose ABC transport (EC 3.6.3.17), encoded by unknown gene and (kb|g.261699.CDS.841 or kb|g.261699.CDS.227 or kb|g.261699.CDS.690) and kb|g.261699.CDS.691 and unknown gene.
- D-Ribose [cytosol_0] + ATP [cytosol_0] + H2O [cytosol_0] => H+ [cytosol_0] + D-Ribose [extracellular_0] + Phosphate [cytosol_0] + ADP [cytosol_0]. D-ribose transport out via ABC system (EC 3.A.1.2.-), encoded by unknown gene and (kb|g.261699.CDS.841 or kb|g.261699.CDS.227 or kb|g.261699.CDS.690) and kb|g.261699.CDS.691 and unknown gene.

Subsystem: Transport